Lipid Metabolism in an organism or community that the file does not name
Subsystem of SRR9221893.asm1 (Gibbons-Lab/2021_microbiome_course_data), a genome-scale metabolic model of an organism or community that the file does not name. It holds 7 reactions and 5 genes.
The model file names no subsystems; reactions are grouped by the subsystem or pathway that their identifiers have in BiGG, VMH, KEGG or MetaCyc, so a group may be only a fragment of its pathway.

1. Glycerate kinase
   ATP + (R)-Glycerate -> 3-Phospho-D-glycerate + ADP + H+  (cytosol)
   Genes: k79_69_55

2. Glycerophosphodiester phosphodiesterase (Glycerophosphocholine)
   Sn-Glycero-3-phosphocholine + H2O -> Choline + Glycerol 3-phosphate + H+  (extracellular space)
   Genes: k79_104_21 or k79_6_15

3. Glycerophosphodiester phosphodiesterase (Glycerophosphoethanolamine)
   Glycerophosphoglycerol + H2O -> Glycerol 3-phosphate + Glycerol + H+  (extracellular space)
   Genes: k79_104_21 or k79_6_15

4. Glycerophosphodiester phosphodiesterase (Glycerophosphoserine)
   Glycerophosphoserine + H2O -> Glycerol 3-phosphate + H+ + L-Serine  (extracellular space)
   Genes: k79_104_21 or k79_6_15

5. Glycerophosphodiester phosphodiesterase (Glycerophosphoglycerol)
   Glycerophosphoglycerol [extracellular space] + H2O [cytosol] -> Glycerol 3-phosphate [cytosol] + Glycerol [cytosol] + H+ [cytosol]
   Genes: k79_104_21 or k79_6_15

6. Glycerol kinase (reversible)
   ATP + Glycerol -> ADP + Glycerol 3-phosphate + H+  (cytosol)
   Genes: k79_54_45

7. NAD diphosphatase, peroxisomal
   H2O + NAD+ <-> AMP + NMN + 2 H+  (cytosol)
   Genes: k79_100_11